One subsystem of AGORA2 Staphylococcus aureus PPUKM 775 2009, a genome-scale metabolic model of Staphylococcus aureus PPUKM 775 2009, version 2.01: 6 reactions and 5 genes.

- D-Fructose 1-phosphate ⇌ Dihydroxyacetone phosphate + D-Glyceraldehyde in the cytosol. D-Fructose 1-Phosphate D-Glyceraldehyde-3-Phosphate-Lyase (EC 4.1.2.13), encoded by C769_RS0111495.
- ATP + D-Mannose → ADP + proton + D-Mannose 6-phosphate in the cytosol. Hexokinase (D-Mannose:ATP) (EC 2.7.1.1, 2.7.1.7), no gene assigned.
- D-Mannose 6-phosphate ⇌ D-Fructose 6-phosphate in the cytosol. Mannose-6-Phosphate Isomerase (EC 5.3.1.8), encoded by C769_RS0114125.
- D-Mannitol 1-phosphate + Nicotinamide adenine dinucleotide ⇌ D-Fructose 6-phosphate + proton + Nicotinamide adenine dinucleotide - reduced in the cytosol. mannitol-1-phosphate 5-dehydrogenase (EC 1.1.1.17), encoded by C769_RS0111650.
- D-Mannose 1-phosphate ⇌ D-Mannose 6-phosphate in the cytosol. Phosphomannomutase (EC 5.4.2.8), encoded by C769_RS0113260.
- ATP + D-Fructose → ADP + D-Fructose 6-phosphate + proton in the cytosol. Hexokinase (D-Fructose:ATP) (EC 2.7.1.1, 2.7.1.4), encoded by C769_RS0109900.

Genes: C769_RS0111495, C769_RS0109900, C769_RS0111650, C769_RS0114125, C769_RS0113260

Subsystem: Fructose and mannose metabolism